One subsystem of iLca12A_640 (Fxe/biomodels), a genome-scale metabolic model of an organism or community that the file does not name: 3 reactions and 1 gene.

1. ATP:NAD+ 2'-phosphotransferase, EC 2.7.1.23
   ATP + NAD ⇌ NADP + ADP  (cytoplasm)
   Genes: peg2324

2. L-aspartate:NADP+ oxidoreductase (deaminating), EC 1.4.1.21
   NADP + L-Aspartate → NADPH + 2 H+ + Iminoaspartate  (cytoplasm)

3. NAD kinase (dTTP), EC 2.7.1.23
   NAD + TTP ⇌ NADP + dTDP  (cytoplasm)
   Genes: peg2324

Subsystem: NAD and NADP cofactor biosynthesis global